Degradation of aromatic compounds - Procambarus clarkii (red swamp crayfish)
KEGG pathway pcla01220
Organism: Procambarus clarkii (red swamp crayfish) (Eukaryotes > Animals > other Arthropods > Crustaceans)
Projected from a reference pathway through KEGG orthologs, so not all of it need apply to this organism.
Class: Pathway map

Reactions
* epsilon-Caprolactone => 6-Hydroxyhexanoic acid. epsilon-Caprolactone + H2O <=> 6-Hydroxyhexanoic acid (R03751, EC 3.1.1.17). Catalysed by gluconolactonase: 123752442, 123771283.
* 6-Hydroxyhexanoic acid => Adipate semialdehyde. 6-Hydroxyhexanoic acid + NADP+ <=> Adipate semialdehyde + NADPH + H+ (R05231, EC 1.1.1.2). Catalysed by alcohol dehydrogenase (NADP+): 123747821, 123749832, 123758326, 123758327, 123768500.
* 1-Hydroxymethylnaphthalene => 1-Naphthaldehyde. 1-Hydroxymethylnaphthalene + NAD+ <=> 1-Naphthaldehyde + NADH + H+ (R06917, EC 1.1.1.1). Catalysed by S-(hydroxymethyl)glutathione dehydrogenase / alcohol dehydrogenase: Fdh (123770288).
* (2-Naphthyl)methanol => 2-Naphthaldehyde. (2-Naphthyl)methanol + NAD+ <=> 2-Naphthaldehyde + NADH + H+ (R06927, EC 1.1.1.1). Catalysed by S-(hydroxymethyl)glutathione dehydrogenase / alcohol dehydrogenase: Fdh.
